# Ethylene Glycol Degradation (SMP0356832)

Organism: Enterobacter cancerogenus ATCC 35316
Category: Metabolite Pathway / Metabolic
Propagated by homology from SMP0002105

## Summary
Ethylene glycol, or 1,2-ethanediol, is used to produce substances such as plastics, solvents, surfactants, explosives and cosmetics. Many of these are discarded into waste treatment and landfills. Both aerobic and anaerobic microorganisms can degrade ethylene glycol. While ethylene glycol cannot be used as a carbon source by wild-type E.coli, it can be utilized by isolated mutant strains. These strains contain two regulatory mutations: a mutation that increases propanediol oxidoreductase levels which functions to metabolize propanediol, and increased activity of Glycolaldehyde dehydrogenase to produce glycolate from glycolaldehyde.